filled_rev_v2_KBase_model (marichards/methanococcus): Folate biosynthesis
Organism: an organism or community that the file does not name
9 reactions and 4 genes.
The model file names no subsystems; reactions are grouped by the subsystem or pathway that their identifiers have in BiGG, VMH, KEGG or MetaCyc, so a group may be only a fragment of its pathway.

1. GTP 7,8-8,9-dihydrolase, EC 3.5.4.16
   H2O + GTP -> Formamidopyrimidine nucleoside triphosphate  (cytosol_0)
   Genes: kb|g.575.peg.34

2. Formamidopyrimidine nucleoside triphosphate 7,8-8,9-dihydrolase, EC 3.5.4.16
   Formamidopyrimidine nucleoside triphosphate + H2O <-> 2,5-Diaminopyrimidine nucleoside triphosphate + Formate + H+  (cytosol_0)
   Genes: kb|g.575.peg.34

3. GTP 7,8-8,9-dihydrolase, EC 3.5.4.16
   2,5-Diaminopyrimidine nucleoside triphosphate <-> 2,5-Diamino-6-(5'-triphosphoryl-3',4'-trihydroxy-2'-oxopentyl)- amino-4-oxopyrimidine  (cytosol_0)
   Genes: kb|g.575.peg.34

4. 2-Amino-4-hydroxy-6-(erythro-1,2,3-trihydroxypropyl), EC 3.5.4.16
   2,5-Diamino-6-(5'-triphosphoryl-3',4'-trihydroxy-2'-oxopentyl)- amino-4-oxopyrimidine -> 7,8-Dihydroneopterin 3'-triphosphate + H2O  (cytosol_0)
   Genes: kb|g.575.peg.34

5. chorismate:L-glutamine aminotransferase, EC 2.6.1.85
   Chorismate + L-Glutamine <-> L-Glutamate + ADC  (cytosol_0)
   Genes: kb|g.575.peg.1005

6. Dihydroneopterin monophosphate dephosphorylase, EC 3.6.1.-
   Dihydroneopterin + H+ + Phosphate <-> Dihydroneopterin phosphate + H2O  (cytosol_0)
   Genes: unknown gene

7. Dihydroneopterin_aldolase, EC 4.1.2.25
   Dihydroneopterin <-> 6-hydroxymethyl dihydropterin + Glycolaldehyde  (cytosol_0)
   Genes: kb|g.575.peg.243

8. ATP:2-amino-4-hydroxy-6-hydroxymethyl-7,8-dihydropteridine, EC 2.7.6.3
   6-hydroxymethyl dihydropterin + ATP <-> AMP + 2-Amino-4-hydroxy-6-hydroxymethyl-7-8-dihydropteridinediphosphate  (cytosol_0)
   Genes: kb|g.575.peg.579

9. Dihydromethanopterin_reductase, EC 1.5.1.47
   NADP + H4MPT <-> NADPH + H+ + 7,8-Dihydromethanopterin  (cytosol_0)
   Genes: unknown gene